Arginine and proline metabolism in Roseburia intestinalis
Subsystem of 166486.0 (lanl/friendlyNets), a genome-scale metabolic model of Roseburia intestinalis. It holds 18 reactions and 20 genes.
The model file names no subsystems; reactions are grouped by the subsystem or pathway that their identifiers have in BiGG, VMH, KEGG or MetaCyc, so a group may be only a fragment of its pathway.

1. N2-Acetyl-L-ornithine:2-oxoglutarate aminotransferase, EC 2.6.1.11
   2-Oxoglutarate + N-Acetylornithine <=> 2-Acetamido-5-oxopentanoate + L-Glutamate  (cytosol)
   Genes: UQT29348.1

2. ATP:L-glutamate 5-phosphotransferase, EC 2.7.2.11
   L-Glutamate + ATP => L-Glutamyl 5-phosphate + ADP  (cytosol)
   Genes: UQT32280.1

3. L-glutamate-5-semialdehyde:NADP+ 5-oxidoreductase (phosphorylating), EC 1.2.1.41
   NADPH + H+ + L-Glutamyl 5-phosphate => L-Glutamate5-semialdehyde + NADP + Phosphate  (cytosol)
   Genes: UQT32283.1

4. L-glutamate 5-semialdehyde dehydratase (spontaneous)
   L-Glutamate5-semialdehyde => H2O + H+ + 1-Pyrroline-5-carboxylate  (cytosol)

5. L-Proline:NADP+ 5-oxidoreductase, EC 1.5.1.2
   NADP + L-Proline <=> 1-Pyrroline-5-carboxylate + NADPH + 2 H+  (cytosol)
   Genes: UQT29797.1

6. L-Proline:NAD+ 5-oxidoreductase, EC 1.5.1.2
   NAD + L-Proline <=> NADH + 2 H+ + 1-Pyrroline-5-carboxylate  (cytosol)
   Genes: UQT29797.1

7. Acetyl-CoA:L-glutamate N-acetyltransferase, EC 2.3.1.1
   Acetyl-CoA + L-Glutamate => N-Acetyl-L-glutamate + CoA + H+  (cytosol)
   Genes: UQT29608.1 or UQT29751.1 or UQT30136.1 or UQT29758.1 or UQT31905.1 or UQT29350.1

8. N2-Acetyl-L-ornithine:L-glutamate N-acetyltransferase, EC 2.3.1.35
   N-Acetylornithine + L-Glutamate <=> Ornithine + N-Acetyl-L-glutamate  (cytosol)
   Genes: UQT29350.1

9. L-ornithine carboxy-lyase (putrescine-forming), EC 4.1.1.17
   Ornithine + H+ => Putrescine + CO2  (cytosol)
   Genes: UQT30609.1

10. carboxyspermidine:NADP+ oxidoreductase, EC 1.5.1.-, 1.5.1.43
   NADPH + H+ + Putrescine + L-Aspartate4-semialdehyde <=> H2O + NADP + (2S)-2-amino-5-[(3-aminopropyl)amino]pentanoate  (cytosol)
   Genes: UQT29404.1

11. carboxyspermidine carboxy-lyase (spermidine-forming), EC 4.1.1.-, 4.1.1.96
   (2S)-2-amino-5-[(3-aminopropyl)amino]pentanoate + H+ => CO2 + Spermidine  (cytosol)
   Genes: UQT29403.1

12. Carbamoyl-phosphate:L-ornithine carbamoyltransferase, EC 2.1.3.3
   Ornithine + Carbamoylphosphate => Phosphate + H+ + Citrulline  (cytosol)
   Genes: UQT30412.1

13. ATP:N-acetyl-L-glutamate 5-phosphotransferase, EC 2.7.2.8
   ATP + N-Acetyl-L-glutamate <=> n-acetylglutamyl-phosphate + ADP  (cytosol)
   Genes: UQT29349.1

14. N-acetyl-L-glutamate-5-semialdehyde:NADP+ 5-oxidoreductase (phosphrylating), EC 1.2.1.38
   NADPH + H+ + n-acetylglutamyl-phosphate => NADP + Phosphate + 2-Acetamido-5-oxopentanoate  (cytosol)
   Genes: UQT29352.1

15. L-arginine carboxy-lyase (agmatine-forming), EC 4.1.1.19
   L-Arginine + H+ => Agmatine + CO2  (cytosol)
   Genes: UQT29406.1 or UQT30609.1

16. Agmatine iminohydrolase, EC 3.5.3.12
   H2O + Agmatine => NH3 + N-Carbamoylputrescine  (cytosol)
   Genes: UQT29402.1

17. N-Carbamoylputrescine amidohydrolase, EC 3.5.1.53
   N-Carbamoylputrescine + H2O + 2 H+ => CO2 + NH3 + Putrescine  (cytosol)
   Genes: UQT29401.1

18. Urea-1-carboxylate amidohydrolase, EC 3.5.1.54
   Allophanate + H2O + 3 H+ => 2 CO2 + 2 NH3  (cytosol)
   Genes: UQT30589.1

Genes: UQT32280.1, UQT29608.1, UQT29751.1, UQT30136.1, UQT29758.1, UQT31905.1, UQT29350.1, UQT30609.1, UQT29348.1, UQT29406.1, UQT29349.1, UQT29797.1, UQT29401.1, UQT32283.1, UQT29352.1, UQT30589.1, UQT29402.1, UQT30412.1, UQT29403.1, UQT29404.1